Metabolic pathways - Planctopirus limnophila (part 2 of 6)
KEGG pathway plm01100
Organism: Planctopirus limnophila (Prokaryotes > Bacteria > Planctomycetota > Planctopirus)
Derived from the reference map by orthology, which does not show that the pathway is active here.

Lysine biosynthesis, DAP aminotransferase pathway, aspartate => lysine (module M00527, complete in this genome)
(1) L-Aspartate <=> 4-Phospho-L-aspartate. ATP + L-Aspartate <=> ADP + 4-Phospho-L-aspartate (R00480, EC 2.7.2.4). Catalysed by aspartate kinase: Plim_1425.
(2) 4-Phospho-L-aspartate <=> L-Aspartate 4-semialdehyde. L-Aspartate 4-semialdehyde + Orthophosphate + NADP+ <=> 4-Phospho-L-aspartate + NADPH + H+ (R02291, EC 1.2.1.11). Catalysed by aspartate-semialdehyde dehydrogenase: Plim_1776.
(3) L-Aspartate 4-semialdehyde <=> (2S,4S)-4-Hydroxy-2,3,4,5-tetrahydrodipicolinate. L-Aspartate 4-semialdehyde + Pyruvate <=> (2S,4S)-4-Hydroxy-2,3,4,5-tetrahydrodipicolinate + H2O (R10147, EC 4.3.3.7). Catalysed by 4-hydroxy-tetrahydrodipicolinate synthase: Plim_1370, Plim_1676.
(4) (2S,4S)-4-Hydroxy-2,3,4,5-tetrahydrodipicolinate <=> 2,3,4,5-Tetrahydrodipicolinate. 2,3,4,5-Tetrahydrodipicolinate + NAD+ + H2O <=> (2S,4S)-4-Hydroxy-2,3,4,5-tetrahydrodipicolinate + NADH + H+ (R04198, EC 1.17.1.8). Catalysed by 4-hydroxy-tetrahydrodipicolinate reductase: Plim_3278. Alternatively: 2,3,4,5-Tetrahydrodipicolinate + NADP+ + H2O <=> (2S,4S)-4-Hydroxy-2,3,4,5-tetrahydrodipicolinate + NADPH + H+ (R04199, EC 1.17.1.8). Catalysed by 4-hydroxy-tetrahydrodipicolinate reductase: Plim_3278.
(5) 2,3,4,5-Tetrahydrodipicolinate <=> LL-2,6-Diaminoheptanedioate. LL-2,6-Diaminoheptanedioate + 2-Oxoglutarate <=> 2,3,4,5-Tetrahydrodipicolinate + L-Glutamate + H2O (R07613, EC 2.6.1.83). Catalysed by LL-diaminopimelate aminotransferase: Plim_3995.
(6) LL-2,6-Diaminoheptanedioate <=> meso-2,6-Diaminoheptanedioate (R02735, EC 5.1.1.7). Catalysed by diaminopimelate epimerase: Plim_0185.
(7) meso-2,6-Diaminoheptanedioate <=> L-Lysine. meso-2,6-Diaminoheptanedioate <=> L-Lysine + CO2 (R00451, EC 4.1.1.20). Catalysed by diaminopimelate decarboxylase: Plim_1775.

PreQ1 biosynthesis, GTP => 7-Aminomethyl-7-deazaguanine (module M00988, complete in this genome)
(1) GTP <=> Formamidopyrimidine nucleoside triphosphate. GTP + H2O <=> Formamidopyrimidine nucleoside triphosphate (R00428, EC 3.5.4.16). Catalysed by GTP cyclohydrolase IA: Plim_0748.
(2) Formamidopyrimidine nucleoside triphosphate <=> 2,5-Diaminopyrimidine nucleoside triphosphate. Formamidopyrimidine nucleoside triphosphate + H2O <=> 2,5-Diaminopyrimidine nucleoside triphosphate + Formate (R05046, EC 3.5.4.16). Catalysed by GTP cyclohydrolase IA: Plim_0748.
(3) 2,5-Diaminopyrimidine nucleoside triphosphate <=> 2,5-Diamino-6-(5'-triphosphoryl-3',4'-trihydroxy-2'-oxopentyl)-amino-4-oxopyrimidine (R05048, EC 3.5.4.16). Catalysed by GTP cyclohydrolase IA: Plim_0748.
(4) 2,5-Diamino-6-(5'-triphosphoryl-3',4'-trihydroxy-2'-oxopentyl)-amino-4-oxopyrimidine <=> 7,8-Dihydroneopterin 3'-triphosphate. 7,8-Dihydroneopterin 3'-triphosphate + H2O <=> 2,5-Diamino-6-(5'-triphosphoryl-3',4'-trihydroxy-2'-oxopentyl)-amino-4-oxopyrimidine (R04639, EC 3.5.4.16). Catalysed by GTP cyclohydrolase IA: Plim_0748.
(5) 7,8-Dihydroneopterin 3'-triphosphate <=> 6-Carboxy-5,6,7,8-tetrahydropterin. 7,8-Dihydroneopterin 3'-triphosphate + H2O <=> 6-Carboxy-5,6,7,8-tetrahydropterin + Acetaldehyde + Triphosphate (R09959, EC 4.1.2.50). Catalysed by 6-pyruvoyltetrahydropterin/6-carboxytetrahydropterin synthase: Plim_2408, Plim_4125.
(6) 6-Carboxy-5,6,7,8-tetrahydropterin <=> 7-Carboxy-7-carbaguanine. 6-Carboxy-5,6,7,8-tetrahydropterin <=> 7-Carboxy-7-carbaguanine + Ammonia (R10002, EC 4.3.99.3). Catalysed by 7-carboxy-7-deazaguanine synthase: Plim_1943.
(7) 7-Carboxy-7-carbaguanine <=> 7-Cyano-7-carbaguanine. 2 ATP + Ammonia + 7-Carboxy-7-carbaguanine <=> 2 AMP + 2 Diphosphate + 7-Cyano-7-carbaguanine (R09978, EC 6.3.4.20). Catalysed by 7-cyano-7-deazaguanine synthase: Plim_1942.
(8) 7-Cyano-7-carbaguanine <=> 7-Aminomethyl-7-carbaguanine. 7-Aminomethyl-7-carbaguanine + 2 NADP+ <=> 7-Cyano-7-carbaguanine + 2 NADPH + 2 H+ (R07605, EC 1.7.1.13). Catalysed by 7-cyano-7-deazaguanine reductase: Plim_2723.

Shikimate pathway, phosphoenolpyruvate + erythrose-4P => chorismate (module M00022, complete in this genome)
(1) Phosphoenolpyruvate + D-Erythrose 4-phosphate <=> 2-Dehydro-3-deoxy-D-arabino-heptonate 7-phosphate. Phosphoenolpyruvate + D-Erythrose 4-phosphate + H2O <=> 2-Dehydro-3-deoxy-D-arabino-heptonate 7-phosphate + Orthophosphate (R01826, EC 2.5.1.54). Catalysed by 3-deoxy-7-phosphoheptulonate synthase: Plim_0134.
(2) 2-Dehydro-3-deoxy-D-arabino-heptonate 7-phosphate <=> 3-Dehydroquinate. 2-Dehydro-3-deoxy-D-arabino-heptonate 7-phosphate <=> 3-Dehydroquinate + Orthophosphate (R03083, EC 4.2.3.4). Catalysed by 3-dehydroquinate synthase: Plim_0047.
(3) 3-Dehydroquinate <=> 3-Dehydroshikimate. 3-Dehydroquinate <=> 3-Dehydroshikimate + H2O (R03084, EC 4.2.1.10). Catalysed by 3-dehydroquinate dehydratase / shikimate dehydrogenase: Plim_1543, Plim_1839.
(4) 3-Dehydroshikimate <=> Shikimate. Shikimate + NADP+ <=> 3-Dehydroshikimate + NADPH + H+ (R02413, EC 1.1.1.25). Catalysed by 3-dehydroquinate dehydratase / shikimate dehydrogenase: Plim_1543, Plim_1839.
(5) Shikimate <=> Shikimate 3-phosphate. ATP + Shikimate <=> ADP + Shikimate 3-phosphate (R02412, EC 2.7.1.71). Catalysed by shikimate kinase: Plim_1840.
(6) Shikimate 3-phosphate <=> 5-O-(1-Carboxyvinyl)-3-phosphoshikimate. Phosphoenolpyruvate + Shikimate 3-phosphate <=> Orthophosphate + 5-O-(1-Carboxyvinyl)-3-phosphoshikimate (R03460, EC 2.5.1.19). Catalysed by 3-phosphoshikimate 1-carboxyvinyltransferase: Plim_1108.
(7) 5-O-(1-Carboxyvinyl)-3-phosphoshikimate <=> Chorismate. 5-O-(1-Carboxyvinyl)-3-phosphoshikimate <=> Chorismate + Orthophosphate (R01714, EC 4.2.3.5). Catalysed by chorismate synthase: Plim_1702.

Tryptophan biosynthesis, chorismate => tryptophan (module M00023, complete in this genome)
(1) Chorismate <=> Anthranilate. Chorismate + Ammonia <=> Anthranilate + Pyruvate + H2O (R00985, EC 4.1.3.27). Catalysed by anthranilate synthase component I: Plim_0761; anthranilate synthase component II: Plim_0052. Alternatively: Chorismate + L-Glutamine <=> Anthranilate + Pyruvate + L-Glutamate (R00986, EC 4.1.3.27). Catalysed by anthranilate synthase component I: Plim_0761; anthranilate synthase component II: Plim_0052.
(2) Anthranilate <=> N-(5-Phospho-D-ribosyl)anthranilate. N-(5-Phospho-D-ribosyl)anthranilate + Diphosphate <=> Anthranilate + 5-Phospho-alpha-D-ribose 1-diphosphate (R01073, EC 2.4.2.18). Catalysed by anthranilate phosphoribosyltransferase: Plim_0847.
(3) N-(5-Phospho-D-ribosyl)anthranilate <=> 1-(2-Carboxyphenylamino)-1-deoxy-D-ribulose 5-phosphate (R03509, EC 5.3.1.24). Catalysed by phosphoribosylanthranilate isomerase: Plim_4032.
(4) 1-(2-Carboxyphenylamino)-1-deoxy-D-ribulose 5-phosphate <=> Indoleglycerol phosphate. 1-(2-Carboxyphenylamino)-1-deoxy-D-ribulose 5-phosphate <=> Indoleglycerol phosphate + CO2 + H2O (R03508, EC 4.1.1.48). Catalysed by indole-3-glycerol phosphate synthase: Plim_2195.
(5) Indoleglycerol phosphate <=> L-Tryptophan. L-Serine + Indoleglycerol phosphate <=> L-Tryptophan + D-Glyceraldehyde 3-phosphate + H2O (R02722, EC 4.2.1.20). Catalysed by tryptophan synthase alpha chain: Plim_3190; tryptophan synthase beta chain: Plim_3191.

Ornithine biosynthesis, glutamate => ornithine (module M00028, complete in this genome)
(1) L-Glutamate <=> N-Acetyl-L-glutamate. Acetyl-CoA + L-Glutamate <=> CoA + N-Acetyl-L-glutamate (R00259, EC 2.3.1.1). Catalysed by amino-acid N-acetyltransferase: Plim_0382; glutamate N-acetyltransferase / amino-acid N-acetyltransferase: Plim_1589.
(2) N-Acetyl-L-glutamate <=> N-Acetyl-L-glutamate 5-phosphate. ATP + N-Acetyl-L-glutamate <=> ADP + N-Acetyl-L-glutamate 5-phosphate (R02649, EC 2.7.2.8). Catalysed by acetylglutamate kinase: Plim_2768.
(3) N-Acetyl-L-glutamate 5-phosphate <=> N-Acetyl-L-glutamate 5-semialdehyde. N-Acetyl-L-glutamate 5-semialdehyde + Orthophosphate + NADP+ <=> N-Acetyl-L-glutamate 5-phosphate + NADPH + H+ (R03443, EC 1.2.1.38). Catalysed by N-acetyl-gamma-glutamyl-phosphate reductase: Plim_2484.
(4) N-Acetyl-L-glutamate 5-semialdehyde <=> N-Acetylornithine. N-Acetylornithine + 2-Oxoglutarate <=> N-Acetyl-L-glutamate 5-semialdehyde + L-Glutamate (R02283, EC 2.6.1.11). Catalysed by acetylornithine/N-succinyldiaminopimelate aminotransferase: Plim_2767.
(5) N-Acetylornithine <=> L-Ornithine. N-Acetylornithine + H2O <=> Acetate + L-Ornithine (R00669, EC 3.5.1.16). Catalysed by acetylornithine deacetylase: Plim_4229. Alternatively: N-Acetylornithine + L-Glutamate <=> L-Ornithine + N-Acetyl-L-glutamate (R02282, EC 2.3.1.35). Catalysed by glutamate N-acetyltransferase / amino-acid N-acetyltransferase: Plim_1589.

Lycopene biosynthesis, geranylgeranyl-PP => lycopene (module M00097, complete in this genome)
(1) Geranylgeranyl diphosphate <=> Prephytoene diphosphate. 2 Geranylgeranyl diphosphate <=> Diphosphate + Prephytoene diphosphate (R02065, EC 2.5.1.32). Catalysed by 15-cis-phytoene synthase: Plim_2244.
(2) Prephytoene diphosphate <=> 15-cis-Phytoene. Prephytoene diphosphate <=> Diphosphate + 15-cis-Phytoene (R04218, EC 2.5.1.32). Catalysed by 15-cis-phytoene synthase: Plim_2244.
(3) 15-cis-Phytoene <=> 15,9'-dicis-Phytofluene. Reaction R09653. No gene is listed for this step.
(4) 15,9'-dicis-Phytofluene <=> 9,15,9'-tricis-zeta-Carotene. Reaction R09654. No gene is listed for this step.
(5) 9,15,9'-tricis-zeta-Carotene <=> 9,9'-dicis-zeta-Carotene. Reaction R09655. No gene is listed for this step.
(6) 9,9'-dicis-zeta-Carotene <=> 7,9,9'-tricis-Neurosporene. Reaction R09656. No gene is listed for this step.
(7) 7,9,9'-tricis-Neurosporene <=> 7,9,7',9'-tetracis-Lycopene. Reaction R09658. No gene is listed for this step.
(8) 7,9,7',9'-tetracis-Lycopene <=> Lycopene. Reaction R07512. No gene is listed for this step.
(9) From the product of step 2: 15-cis-Phytoene <=> all-trans-Phytofluene. 15-cis-Phytoene + Acceptor <=> all-trans-Phytofluene + Reduced acceptor (R09692, EC 1.3.99.28, 1.3.99.29, 1.3.99.31). Catalysed by phytoene desaturase: Plim_2742.
(10) all-trans-Phytofluene <=> all-trans-zeta-Carotene. all-trans-Phytofluene + Acceptor <=> all-trans-zeta-Carotene + Reduced acceptor (R04787, EC 1.3.99.28, 1.3.99.29, 1.3.99.31). Catalysed by phytoene desaturase: Plim_2742.
(11) all-trans-zeta-Carotene <=> all-trans-Neurosporene. all-trans-zeta-Carotene + Reduced acceptor + Oxygen <=> all-trans-Neurosporene + 2 H2O + Acceptor (R04798, EC 1.3.99.26, 1.3.99.28, 1.3.99.31). Catalysed by phytoene desaturase: Plim_2742.
(12) all-trans-Neurosporene <=> Lycopene. all-trans-Neurosporene + Reduced acceptor + Oxygen <=> Lycopene + Acceptor + 2 H2O (R04800, EC 1.3.99.26, 1.3.99.31). Catalysed by phytoene desaturase: Plim_2742.

Guanine ribonucleotide biosynthesis, IMP => GDP,GTP (module M00050, complete in this genome)
(1) IMP <=> Xanthosine 5'-phosphate. IMP + NAD+ + H2O <=> Xanthosine 5'-phosphate + NADH + H+ (R01130, EC 1.1.1.205). Catalysed by IMP dehydrogenase: Plim_3508.
(2) Xanthosine 5'-phosphate <=> GMP. ATP + Xanthosine 5'-phosphate + Ammonia <=> AMP + Diphosphate + GMP (R01230, EC 6.3.5.2). Catalysed by GMP synthase (glutamine-hydrolysing): Plim_0163. Alternatively: ATP + Xanthosine 5'-phosphate + L-Glutamine + H2O <=> AMP + Diphosphate + GMP + L-Glutamate (R01231, EC 6.3.5.2). Catalysed by GMP synthase (glutamine-hydrolysing): Plim_0163.
(3) GMP <=> GDP. ATP + GMP <=> ADP + GDP (R00332, EC 2.7.4.8). Catalysed by guanylate kinase: Plim_2052.
(4) GDP <=> GTP. ATP + GDP <=> ADP + GTP (R00330, EC 2.7.4.6). Catalysed by nucleoside-diphosphate kinase: Plim_2031.

Pyrimidine ribonucleotide biosynthesis, UMP => UDP/UTP,CDP/CTP (module M00052, complete in this genome)
(1) UMP <=> UDP. ATP + UMP <=> ADP + UDP (R00158, EC 2.7.4.22). Catalysed by uridylate kinase: Plim_3192.
(2) UDP <=> UTP. ATP + UDP <=> ADP + UTP (R00156, EC 2.7.4.6). Catalysed by nucleoside-diphosphate kinase: Plim_2031.
(3) UTP <=> CTP. ATP + UTP + Ammonia <=> ADP + Orthophosphate + CTP (R00571, EC 6.3.4.2). Catalysed by CTP synthase: Plim_1716. Alternatively: ATP + UTP + L-Glutamine + H2O <=> ADP + Orthophosphate + CTP + L-Glutamate (R00573, EC 6.3.4.2). Catalysed by CTP synthase: Plim_1716.
(4) CTP <=> CDP. ATP + CDP <=> ADP + CTP (R00570, EC 2.7.4.6). Catalysed by nucleoside-diphosphate kinase: Plim_2031.

NAD biosynthesis, aspartate => quinolinate => NAD (module M00115, complete in this genome)
(1) L-Aspartate <=> Iminoaspartate. L-Aspartate + Oxygen <=> Iminoaspartate + Hydrogen peroxide (R00481, EC 1.4.3.16). Catalysed by L-aspartate oxidase: Plim_1270.
(2) Iminoaspartate <=> Quinolinate. Quinolinate + 2 H2O + Orthophosphate <=> Iminoaspartate + Glycerone phosphate (R04292, EC 2.5.1.72). Catalysed by quinolinate synthase: Plim_1159.
(3) Quinolinate <=> Nicotinate D-ribonucleotide. Nicotinate D-ribonucleotide + Diphosphate + CO2 <=> Quinolinate + 5-Phospho-alpha-D-ribose 1-diphosphate (R03348, EC 2.4.2.19). Catalysed by nicotinate-nucleotide pyrophosphorylase (carboxylating): Plim_0194.
(4) Nicotinate D-ribonucleotide <=> Deamino-NAD+. ATP + Nicotinate D-ribonucleotide <=> Diphosphate + Deamino-NAD+ (R03005, EC 2.7.7.18). Catalysed by nicotinate-nucleotide adenylyltransferase: Plim_0081.
(5) Deamino-NAD+ <=> NAD+. ATP + Deamino-NAD+ + L-Glutamine + H2O <=> AMP + Diphosphate + NAD+ + L-Glutamate (R00257, EC 6.3.5.1). Catalysed by NAD+ synthase (glutamine-hydrolysing): Plim_3277.

Pantothenate biosynthesis, valine/L-aspartate => pantothenate (module M00119, complete in this genome)
(1) L-Valine <=> 3-Methyl-2-oxobutanoic acid. Reaction R01214 (Plim_1939, Plim_3544), as in step 5 of module M00019.
(2) 3-Methyl-2-oxobutanoic acid <=> 2-Dehydropantoate. 5,10-Methylenetetrahydrofolate + 3-Methyl-2-oxobutanoic acid + H2O <=> Tetrahydrofolate + 2-Dehydropantoate (R01226, EC 2.1.2.11). Catalysed by 3-methyl-2-oxobutanoate hydroxymethyltransferase: Plim_1631.
(3) 2-Dehydropantoate <=> (R)-Pantoate. (R)-Pantoate + NADP+ <=> 2-Dehydropantoate + NADPH + H+ (R02472, EC 1.1.1.169). Catalysed by 2-dehydropantoate 2-reductase: Plim_2980.
(4) New starting compound: L-Aspartate <=> beta-Alanine. L-Aspartate <=> beta-Alanine + CO2 (R00489, EC 4.1.1.11). Catalysed by aspartate 1-decarboxylase: Plim_4106.
(5) (R)-Pantoate + beta-Alanine <=> Pantothenate. ATP + (R)-Pantoate + beta-Alanine <=> AMP + Diphosphate + Pantothenate (R02473, EC 6.3.2.1). Catalysed by pantoate--beta-alanine ligase: Plim_2254.

Biotin biosynthesis, pimeloyl-ACP/CoA => biotin (module M00123, complete in this genome)
(1) Pimeloyl-[acyl-carrier protein] <=> 8-Amino-7-oxononanoate. Pimeloyl-[acyl-carrier protein] + L-Alanine <=> 8-Amino-7-oxononanoate + Acyl-carrier protein + CO2 (R10124, EC 2.3.1.47). Catalysed by 8-amino-7-oxononanoate synthase: Plim_1470.
(2) New starting compound: Pimeloyl-CoA <=> 8-Amino-7-oxononanoate. Pimeloyl-CoA + L-Alanine <=> 8-Amino-7-oxononanoate + CoA + CO2 (R03210, EC 2.3.1.47). Catalysed by 8-amino-7-oxononanoate synthase: Plim_1470.
(3) 8-Amino-7-oxononanoate <=> 7,8-Diaminononanoate. S-Adenosyl-L-methionine + 8-Amino-7-oxononanoate <=> S-Adenosyl-4-methylthio-2-oxobutanoate + 7,8-Diaminononanoate (R03231, EC 2.6.1.62). Catalysed by adenosylmethionine---8-amino-7-oxononanoate aminotransferase: Plim_1143.
(4) 7,8-Diaminononanoate <=> Dethiobiotin. ATP + 7,8-Diaminononanoate + CO2 <=> ADP + Orthophosphate + Dethiobiotin (R03182, EC 6.3.3.3). Catalysed by dethiobiotin synthetase: Plim_0526.
(5) Dethiobiotin <=> Biotin. Dethiobiotin + Sulfur donor + 2 S-Adenosyl-L-methionine + 2 e- + 2 H+ <=> Biotin + 2 L-Methionine + 2 5'-Deoxyadenosine (R01078, EC 2.8.1.6). Catalysed by biotin synthase: Plim_1928.

Assimilatory sulfate reduction, sulfate => H2S (module M00176, complete in this genome)
(1) Sulfate <=> Adenylyl sulfate. ATP + Sulfate <=> Diphosphate + Adenylyl sulfate (R00529, EC 2.7.7.4). Catalysed by sulfate adenylyltransferase: Plim_1772.
(2) Adenylyl sulfate <=> 3'-Phosphoadenylyl sulfate. ATP + Adenylyl sulfate <=> ADP + 3'-Phosphoadenylyl sulfate (R00509, EC 2.7.1.25). Catalysed by adenylylsulfate kinase: Plim_0313.
(3) 3'-Phosphoadenylyl sulfate <=> Sulfite. Thioredoxin + 3'-Phosphoadenylyl sulfate <=> Thioredoxin disulfide + Sulfite + Adenosine 3',5'-bisphosphate (R02021, EC 1.8.4.8). Catalysed by phosphoadenosine phosphosulfate reductase: Plim_0369.
(4) Sulfite <=> Hydrogen sulfide. Hydrogen sulfide + 3 NADP+ + 3 H2O <=> Sulfite + 3 NADPH + 3 H+ (R00858, EC 1.8.1.2). Catalysed by sulfite reductase (NADPH) flavoprotein alpha-component: Plim_3056. Alternatively: Hydrogen sulfide + 6 Oxidized ferredoxin + 3 H2O <=> Sulfite + 6 Reduced ferredoxin + 6 H+ (R00859, EC 1.8.7.1). Catalysed by sulfite reductase (ferredoxin): Plim_2758.

Molybdenum cofactor biosynthesis, GTP => molybdenum cofactor (module M00880, complete in this genome)
(1) GTP <=> (8S)-3',8-Cyclo-7,8-dihydroguanosine 5'-triphosphate. GTP + S-Adenosyl-L-methionine + Reduced acceptor <=> (8S)-3',8-Cyclo-7,8-dihydroguanosine 5'-triphosphate + 5'-Deoxyadenosine + L-Methionine + Acceptor (R09394, EC 4.1.99.22). Catalysed by GTP 3',8-cyclase: Plim_3318.
(2) (8S)-3',8-Cyclo-7,8-dihydroguanosine 5'-triphosphate <=> Precursor Z. (8S)-3',8-Cyclo-7,8-dihydroguanosine 5'-triphosphate + H2O <=> Precursor Z + Diphosphate (R11372, EC 4.6.1.17). Catalysed by cyclic pyranopterin monophosphate synthase: Plim_0132.
(3) Precursor Z <=> Molybdopterin. Precursor Z + 2 Thiocarboxy-[sulfur-carrier protein] <=> Molybdopterin + 2 Sulfur-carrier protein (R09395, EC 2.8.1.12). Catalysed by molybdopterin synthase catalytic subunit: Plim_0864.
(4) Molybdopterin <=> Adenylated molybdopterin. ATP + Molybdopterin <=> Diphosphate + Adenylated molybdopterin (R09726, EC 2.7.7.75). Catalysed by molybdopterin adenylyltransferase: Plim_1982.
(5) Adenylated molybdopterin <=> Molybdoenzyme molybdenum cofactor. Adenylated molybdopterin + Molybdate <=> Molybdoenzyme molybdenum cofactor + AMP + H2O (R09735, EC 2.10.1.1). Catalysed by molybdopterin molybdotransferase: Plim_3362.

Adenine ribonucleotide biosynthesis, IMP => ADP,ATP (module M00049, complete in this genome)
(1) IMP <=> N6-(1,2-Dicarboxyethyl)-AMP. GTP + IMP + L-Aspartate <=> GDP + Orthophosphate + N6-(1,2-Dicarboxyethyl)-AMP (R01135, EC 6.3.4.4). Catalysed by adenylosuccinate synthase: Plim_2072.
(2) N6-(1,2-Dicarboxyethyl)-AMP <=> AMP. N6-(1,2-Dicarboxyethyl)-AMP <=> Fumarate + AMP (R01083, EC 4.3.2.2). Catalysed by adenylosuccinate lyase: Plim_3831.
(3) AMP <=> ADP. ATP + AMP <=> 2 ADP (R00127, EC 2.7.4.3). Catalysed by adenylate kinase: Plim_0733, Plim_2965.
(4) ADP <=> ATP. ATP + NDP <=> ADP + Nucleoside triphosphate (R00331, EC 2.7.4.6). Catalysed by nucleoside-diphosphate kinase: Plim_2031.

Polyamine biosynthesis, arginine => agmatine => putrescine => spermidine (module M00133, complete in this genome)
(1) L-Arginine <=> Agmatine. L-Arginine <=> Agmatine + CO2 (R00566, EC 4.1.1.19). Catalysed by arginine decarboxylase: Plim_3789.
(2) Agmatine <=> Putrescine. Agmatine + H2O <=> Putrescine + Urea (R01157, EC 3.5.3.11). Catalysed by agmatinase: Plim_0290.
(3) New starting compound: S-Adenosyl-L-methionine <=> S-Adenosylmethioninamine. S-Adenosyl-L-methionine + H+ <=> S-Adenosylmethioninamine + CO2 (R00178, EC 4.1.1.50). Catalysed by S-adenosylmethionine decarboxylase: Plim_3746.
(4) S-Adenosylmethioninamine + Putrescine <=> Spermidine. S-Adenosylmethioninamine + Putrescine <=> 5'-Methylthioadenosine + Spermidine (R01920, EC 2.5.1.16). Catalysed by spermidine synthase: Plim_2319.

Glycine cleavage system (module M00621, complete in this genome)
(1) Glycine + Lipoylprotein <=> [Protein]-S8-aminomethyldihydrolipoyllysine + CO2 (R03425, EC 1.4.4.2). Catalysed by glycine cleavage system P protein (glycine dehydrogenase) subunit 1: Plim_2595; glycine cleavage system P protein (glycine dehydrogenase) subunit 2: Plim_2596.
(2) [Protein]-S8-aminomethyldihydrolipoyllysine + Tetrahydrofolate <=> Dihydrolipoylprotein + 5,10-Methylenetetrahydrofolate + Ammonia (R04125, EC 2.1.2.10). Catalysed by glycine cleavage system T protein (aminomethyltransferase): Plim_2455.
(3) Dihydrolipoylprotein <=> Lipoylprotein. Dihydrolipoylprotein + NAD+ <=> Lipoylprotein + NADH + H+ (R03815, EC 1.8.1.4). Catalysed by dihydrolipoyl dehydrogenase: Plim_3309.
(4) From the substrate of step 2: Glycine + Tetrahydrofolate <=> Ammonia + 5,10-Methylenetetrahydrofolate. Glycine + Tetrahydrofolate + NAD+ <=> 5,10-Methylenetetrahydrofolate + Ammonia + CO2 + NADH + H+ (R01221, EC 1.4.1.27). Catalysed by glycine cleavage system P protein (glycine dehydrogenase) subunit 1: Plim_2595; glycine cleavage system P protein (glycine dehydrogenase) subunit 2: Plim_2596; dihydrolipoyl dehydrogenase: Plim_3309; glycine cleavage system T protein (aminomethyltransferase): Plim_2455; glycine cleavage system H protein: Plim_2594, Plim_3311.

Leucine biosynthesis, 2-oxoisovalerate => 2-oxoisocaproate (module M00432, complete in this genome)
(1) 3-Methyl-2-oxobutanoic acid + Acetyl-CoA <=> alpha-Isopropylmalate. alpha-Isopropylmalate + CoA <=> Acetyl-CoA + 3-Methyl-2-oxobutanoic acid + H2O (R01213, EC 2.3.3.13). Catalysed by 2-isopropylmalate synthase: Plim_0093, Plim_1227, Plim_2070.
(2) alpha-Isopropylmalate => (2R,3S)-3-Isopropylmalate. alpha-Isopropylmalate <=> 2-Isopropylmaleate + H2O (R03968, EC 4.2.1.33). Catalysed by 3-isopropylmalate/(R)-2-methylmalate dehydratase large subunit: Plim_0323; 3-isopropylmalate/(R)-2-methylmalate dehydratase small subunit: Plim_0321. Then: (2R,3S)-3-Isopropylmalate <=> 2-Isopropylmaleate + H2O (R04001, EC 4.2.1.33). Catalysed by 3-isopropylmalate/(R)-2-methylmalate dehydratase large subunit: Plim_0323; 3-isopropylmalate/(R)-2-methylmalate dehydratase small subunit: Plim_0321.
(3) (2R,3S)-3-Isopropylmalate <=> 4-Methyl-2-oxopentanoate. (2R,3S)-3-Isopropylmalate + NAD+ <=> (2S)-2-Isopropyl-3-oxosuccinate + NADH + H+ (R04426, EC 1.1.1.85). Catalysed by 3-isopropylmalate dehydrogenase: Plim_3900. Then: 4-Methyl-2-oxopentanoate + CO2 <=> (2S)-2-Isopropyl-3-oxosuccinate (R01652). Non-enzymatic.

Fatty acid biosynthesis, initiation (module M00082, complete in this genome)
(1) Acetyl-CoA <=> Malonyl-CoA. ATP + Acetyl-CoA + HCO3- <=> ADP + Orthophosphate + Malonyl-CoA (R00742, EC 6.4.1.2). Catalysed by acetyl-CoA carboxylase, biotin carboxylase subunit: Plim_0063; acetyl-CoA carboxylase carboxyl transferase subunit alpha: Plim_2174; acetyl-CoA carboxylase carboxyl transferase subunit beta: Plim_0650; acetyl-CoA carboxylase biotin carboxyl carrier protein: Plim_0064.
(2) Malonyl-CoA <=> Malonyl-[acyl-carrier protein]. Malonyl-CoA + Acyl-carrier protein <=> CoA + Malonyl-[acyl-carrier protein] (R01626, EC 2.3.1.39). Catalysed by [acyl-carrier-protein] S-malonyltransferase: Plim_2566.
(3) From the substrate of step 1: Acetyl-CoA <=> Acetyl-[acyl-carrier protein]. Reaction R01624. No gene is listed for this step.
(4) Acetyl-[acyl-carrier protein] + Malonyl-[acyl-carrier protein] <=> Acetoacetyl-[acp]. Reaction R04355 (Plim_1694, Plim_2562, Plim_2564, Plim_3120, Plim_3658), as in step 1 of module M00083.
Alternative to steps 3-4: Acetyl-CoA + Malonyl-[acyl-carrier protein] <=> Acetoacetyl-[acp]. Acetyl-CoA + Malonyl-[acyl-carrier protein] <=> Acetoacetyl-[acp] + CoA + CO2 (R10707, EC 2.3.1.180). Catalysed by 3-oxoacyl-[acyl-carrier-protein] synthase III: Plim_2221.

dTDP-L-Rha biosynthesis, Glc-1P => dTDP-L-Rha (module M00793, complete in this genome)
(1) D-Glucose 1-phosphate <=> dTDP-glucose. dTTP + D-Glucose 1-phosphate <=> Diphosphate + dTDP-glucose (R02328, EC 2.7.7.24). Catalysed by glucose-1-phosphate thymidylyltransferase: Plim_3248.
(2) dTDP-glucose <=> dTDP-4-oxo-6-deoxy-D-glucose. dTDP-glucose <=> dTDP-4-oxo-6-deoxy-D-glucose + H2O (R06513, EC 4.2.1.46). Catalysed by dTDP-glucose 4,6-dehydratase: Plim_3582.
(3) dTDP-4-oxo-6-deoxy-D-glucose <=> dTDP-4-dehydro-beta-L-rhamnose (R06514, EC 5.1.3.13). Catalysed by dTDP-4-dehydrorhamnose 3,5-epimerase: Plim_1527.
(4) dTDP-4-dehydro-beta-L-rhamnose <=> dTDP-L-rhamnose. dTDP-L-rhamnose + NADP+ <=> dTDP-4-dehydro-beta-L-rhamnose + NADPH + H+ (R02777, EC 1.1.1.133). Catalysed by dTDP-4-dehydrorhamnose reductase: Plim_3292.

Lipoic acid biosynthesis, plants and bacteria, octanoyl-ACP => dihydrolipoyl-E2/H (module M00881, complete in this genome)
(1) Octanoyl-[acp] <=> [Lipoyl-carrier protein E2]-N6-octanoyl-L-lysine. Octanoyl-[acp] + Lipoyl-carrier protein E2 <=> [Lipoyl-carrier protein E2]-N6-octanoyl-L-lysine + Acyl-carrier protein (R12427, EC 2.3.1.181). Catalysed by lipoyl(octanoyl) transferase: Plim_3383.
(2) [Lipoyl-carrier protein E2]-N6-octanoyl-L-lysine <=> Enzyme N6-(dihydrolipoyl)lysine. [Lipoyl-carrier protein E2]-N6-octanoyl-L-lysine + [Fe-S] cluster scaffold protein carrying a [4Fe-4S]2+ cluster + 2 S-Adenosyl-L-methionine + 2 Reduced [2Fe-2S] ferredoxin + 8 H+ <=> Enzyme N6-(dihydrolipoyl)lysine + [Fe-S] cluster scaffold protein + 2 Hydrogen sulfide + 4 Fe2+ + 2 L-Methionine + 2 5'-Deoxyadenosine + 2 Oxidized [2Fe-2S] ferredoxin (R12423, EC 2.8.1.8). Catalysed by lipoyl synthase: Plim_3382.
(3) From the substrate of step 1: Octanoyl-[acp] <=> [Glycine cleavage system H]-N6-octanoyl-L-lysine. Octanoyl-[acp] + Glycine cleavage system H <=> [Glycine cleavage system H]-N6-octanoyl-L-lysine + Acyl-carrier protein (R12428, EC 2.3.1.181). Catalysed by lipoyl(octanoyl) transferase: Plim_3383; lipoyl(octanoyl) transferase: Plim_2597.
(4) [Glycine cleavage system H]-N6-octanoyl-L-lysine <=> Dihydrolipoylprotein. [Glycine cleavage system H]-N6-octanoyl-L-lysine + [Fe-S] cluster scaffold protein carrying a [4Fe-4S]2+ cluster + 2 S-Adenosyl-L-methionine + 2 Reduced [2Fe-2S] ferredoxin + 8 H+ <=> Dihydrolipoylprotein + [Fe-S] cluster scaffold protein + 2 Hydrogen sulfide + 4 Fe2+ + 2 L-Methionine + 2 5'-Deoxyadenosine + 2 Oxidized [2Fe-2S] ferredoxin (R12424, EC 2.8.1.8). Catalysed by lipoyl synthase: Plim_3382.

C10-C20 isoprenoid biosynthesis, bacteria (module M00364, complete in this genome)
(1) Dimethylallyl diphosphate + Isopentenyl diphosphate <=> Geranyl diphosphate. Dimethylallyl diphosphate + Isopentenyl diphosphate <=> Diphosphate + Geranyl diphosphate (R01658, EC 2.5.1.1). Catalysed by geranylgeranyl diphosphate synthase, type II: Plim_2441, Plim_2915.
(2) Geranyl diphosphate + Isopentenyl diphosphate <=> trans,trans-Farnesyl diphosphate. Geranyl diphosphate + Isopentenyl diphosphate <=> Diphosphate + trans,trans-Farnesyl diphosphate (R02003, EC 2.5.1.10). Catalysed by geranylgeranyl diphosphate synthase, type II: Plim_2441, Plim_2915.
(3) trans,trans-Farnesyl diphosphate + Isopentenyl diphosphate <=> Geranylgeranyl diphosphate. trans,trans-Farnesyl diphosphate + Isopentenyl diphosphate <=> Diphosphate + Geranylgeranyl diphosphate (R02061, EC 2.5.1.29). Catalysed by geranylgeranyl diphosphate synthase, type II: Plim_2441, Plim_2915.

Proline biosynthesis, glutamate => proline (module M00015, complete in this genome)
(1) L-Glutamate <=> L-Glutamyl 5-phosphate. ATP + L-Glutamate <=> ADP + L-Glutamyl 5-phosphate (R00239, EC 2.7.2.11). Catalysed by glutamate 5-kinase: Plim_1538.
(2) L-Glutamyl 5-phosphate <=> L-Glutamate 5-semialdehyde. L-Glutamate 5-semialdehyde + Orthophosphate + NADP+ <=> L-Glutamyl 5-phosphate + NADPH + H+ (R03313, EC 1.2.1.41). Catalysed by glutamate-5-semialdehyde dehydrogenase: Plim_2499.
(3) L-Glutamate 5-semialdehyde <=> (S)-1-Pyrroline-5-carboxylate. L-Glutamate 5-semialdehyde <=> (S)-1-Pyrroline-5-carboxylate + H2O (R03314). Non-enzymatic.
(4) (S)-1-Pyrroline-5-carboxylate <=> L-Proline. L-Proline + NADP+ <=> (S)-1-Pyrroline-5-carboxylate + NADPH + H+ (R01251, EC 1.5.1.2). Catalysed by pyrroline-5-carboxylate reductase: Plim_2835.

Arginine biosynthesis, ornithine => arginine (module M00844, complete in this genome)
(1) Carbamoyl phosphate + L-Ornithine <=> L-Citrulline. Carbamoyl phosphate + L-Ornithine <=> Orthophosphate + L-Citrulline (R01398, EC 2.1.3.3). Catalysed by ornithine carbamoyltransferase: Plim_2766.
(2) L-Citrulline + L-Aspartate <=> N-(L-Arginino)succinate. ATP + L-Citrulline + L-Aspartate <=> AMP + Diphosphate + N-(L-Arginino)succinate (R01954, EC 6.3.4.5). Catalysed by argininosuccinate synthase: Plim_4163.
(3) N-(L-Arginino)succinate <=> L-Arginine + Fumarate. N-(L-Arginino)succinate <=> Fumarate + L-Arginine (R01086, EC 4.3.2.1). Catalysed by argininosuccinate lyase: Plim_1940.

Glycogen biosynthesis, glucose-1P => glycogen/starch (module M00854, complete in this genome)
(1) D-Glucose 1-phosphate <=> UDP-glucose. Reaction R00289. No gene is listed for this step.
(2) UDP-glucose <=> Amylose. Reaction R00292. No gene is listed for this step.
(3) From the substrate of step 1: D-Glucose 1-phosphate <=> ADP-glucose. ATP + D-Glucose 1-phosphate <=> Diphosphate + ADP-glucose (R00948, EC 2.7.7.27). Catalysed by glucose-1-phosphate adenylyltransferase: Plim_1691, Plim_1974.
(4) ADP-glucose <=> Amylose. ADP-glucose + Amylose <=> ADP + Amylose (R02421, EC 2.4.1.21). Catalysed by starch synthase: Plim_1134.
(5) Amylose <=> Starch (R02110, EC 2.4.1.18). Catalysed by 1,4-alpha-glucan branching enzyme: Plim_0413, Plim_2229.

GDP-Man biosynthesis, Fru-6P => GDP-Man (module M01000, complete in this genome)
(1) D-Fructose 6-phosphate <=> D-Mannose 6-phosphate. D-Mannose 6-phosphate <=> D-Fructose 6-phosphate (R00772, EC 5.3.1.8). Catalysed by mannose-6-phosphate isomerase: Plim_1482.
(2) D-Mannose 6-phosphate <=> D-Mannose 1-phosphate (R01818, EC 5.4.2.8). Catalysed by phosphomannomutase: Plim_1316, Plim_3476; phosphomannomutase / phosphoglucomutase: Plim_3603.
(3) D-Mannose 1-phosphate <=> GDP-mannose. GTP + D-Mannose 1-phosphate <=> Diphosphate + GDP-mannose (R00885, EC 2.7.7.13). Catalysed by mannose-1-phosphate guanylyltransferase: Plim_2939.

Cysteine biosynthesis, serine => cysteine (module M00021, complete in this genome)
(1) L-Serine <=> O-Acetyl-L-serine. L-Serine + Acetyl-CoA <=> O-Acetyl-L-serine + CoA (R00586, EC 2.3.1.30). Catalysed by serine O-acetyltransferase: Plim_1307.
(2) O-Acetyl-L-serine + Hydrogen sulfide <=> L-Cysteine. O-Acetyl-L-serine + Hydrogen sulfide <=> L-Cysteine + Acetate (R00897, EC 2.5.1.47). Catalysed by cysteine synthase: Plim_2737, Plim_2776, Plim_3256.

Phosphate acetyltransferase-acetate kinase pathway, acetyl-CoA => acetate (module M00579, complete in this genome)
(1) Acetyl-CoA <=> Acetyl phosphate. Acetyl-CoA + Orthophosphate <=> CoA + Acetyl phosphate (R00230, EC 2.3.1.8). Catalysed by putative phosphotransacetylase: Plim_1757.
(2) Acetyl phosphate <=> Acetate. ATP + Acetate <=> ADP + Acetyl phosphate (R00315, EC 2.7.2.1). Catalysed by acetate kinase: Plim_1754.

Proline degradation, proline => glutamate (module M00970, complete in this genome)
(1) L-Proline <=> (S)-1-Pyrroline-5-carboxylate. L-Proline + Quinone <=> (S)-1-Pyrroline-5-carboxylate + Hydroquinone (R01253, EC 1.5.5.2). Catalysed by RHH-type transcriptional regulator, proline utilization regulon repressor / proline dehydrogenase / delta 1-pyrroline-5-carboxylate dehydrogenase: Plim_1670, Plim_4195.
(2) (S)-1-Pyrroline-5-carboxylate <=> L-Glutamate 5-semialdehyde. L-Glutamate 5-semialdehyde <=> (S)-1-Pyrroline-5-carboxylate + H2O (R03314). Non-enzymatic.
(3) L-Glutamate 5-semialdehyde <=> L-Glutamate. L-Glutamate 5-semialdehyde + NADP+ + H2O <=> L-Glutamate + NADPH + H+ (R13148, EC 1.2.1.88). Catalysed by RHH-type transcriptional regulator, proline utilization regulon repressor / proline dehydrogenase / delta 1-pyrroline-5-carboxylate dehydrogenase: Plim_1670, Plim_4195.

GDP-L-Fuc biosynthesis, GDP-Man => GDP-L-Fuc (module M01016, complete in this genome)
(1) GDP-mannose <=> GDP-4-dehydro-6-deoxy-D-mannose. GDP-mannose <=> GDP-4-dehydro-6-deoxy-D-mannose + H2O (R00888, EC 4.2.1.47). Catalysed by GDPmannose 4,6-dehydratase: Plim_3411.
(2) GDP-4-dehydro-6-deoxy-D-mannose <=> GDP-L-fucose. GDP-L-fucose + NADP+ <=> GDP-4-dehydro-6-deoxy-D-mannose + NADPH + H+ (R05692, EC 1.1.1.271). Catalysed by GDP-L-fucose synthase: Plim_1041.

UDP-GlcA/GalA biosynthesis, UDP-Glc => UDP-GlcA => UDP-GalA (module M00999, complete in this genome)
(1) UDP-glucose <=> UDP-glucuronate. UDP-glucose + H2O + 2 NAD+ <=> UDP-glucuronate + 2 NADH + 2 H+ (R00286, EC 1.1.1.22). Catalysed by UDPglucose 6-dehydrogenase: Plim_3736.
(2) UDP-glucuronate <=> UDP-D-galacturonate (R01385, EC 5.1.3.6). Catalysed by UDP-glucuronate 4-epimerase: Plim_3735.

Tetrahydrofolate biosynthesis, GTP => THF (module M00126, partly present)
(1) GTP <=> Formamidopyrimidine nucleoside triphosphate. Reaction R00428 (Plim_0748), as in step 1 of module M00988.
(2) Formamidopyrimidine nucleoside triphosphate <=> 2,5-Diaminopyrimidine nucleoside triphosphate. Reaction R05046 (Plim_0748), as in step 2 of module M00988.
(3) 2,5-Diaminopyrimidine nucleoside triphosphate <=> 2,5-Diamino-6-(5'-triphosphoryl-3',4'-trihydroxy-2'-oxopentyl)-amino-4-oxopyrimidine. Reaction R05048 (Plim_0748), as in step 3 of module M00988.
(4) 2,5-Diamino-6-(5'-triphosphoryl-3',4'-trihydroxy-2'-oxopentyl)-amino-4-oxopyrimidine <=> 7,8-Dihydroneopterin 3'-triphosphate. Reaction R04639 (Plim_0748), as in step 4 of module M00988.
